Organism: Rattus norvegicus
Category: Metabolic

Summary
A triglyceride (TG, triacylglycerol, TAG, or triacylglyceride) is an ester derived from glycerol and three fatty acids. Triglycerides are the main constituents of body fat in humans and other animals, as well as vegetable fat. They are also present in the blood to enable the bidirectional transference of adipose fat and blood glucose from the liver, and are a major component of human skin oils (Wikipedia). De novo biosynthesis of triglycerides is also known as the phosphatidic acid pathway, and it is mainly associated with the liver and adipose tissue. All membrane-localized enzymes are coloured dark green in the image. First, dihydroxyacetone phosphate (or glycerone phosphate) from glycolysis is used by the cytosolic enzyme glycerol-3-phosphate dehydrogenase [NAD(+)] to synthesize sn-glycerol 3-phosphate. Second, the mitochondrial outer membrane enzyme glycerol-3-phosphate acyltransferase esterifies an acyl-group to the sn-1 position of sn-glycerol 3-phosphate to form 1-acyl-sn-glycerol 3-phosphate (lysophosphatidic acid or LPA). The next three steps are localized to the endoplasmic reticulum membrane. The enzyme 1-acyl-sn-glycerol-3-phosphate acyltransferase converts LPA into phosphatidic acid (1,2-diacyl-sn-glycerol 3-phosphate) by esterifying an acyl-group to the sn-2 position of the glycerol backbone. Next, magnesium-dependent phosphatidate phosphatase catalyzes the conversion of phosphatidic acid into diacylglycerol. Last, the enzyme diacylglycerol O-acyltransferase synthesizes triacylglycerol from diacylglycerol and a fatty acyl-CoA.

Reactions
1. NADH + Dihydroxyacetone phosphate + Hydrogen Ion => NAD + Glycerol 3-phosphate; catalyst: Glycerol-3-phosphate dehydrogenase [NAD(+)], cytoplasmic (Gpd1l)
2. Myristoleoyl-CoA + Glycerol 3-phosphate => Coenzyme A + LPA(14:1(9Z)/0:0); catalyst: Glycerol-3-phosphate acyltransferase 2, mitochondrial (Gpat2)
3. Transport: LPA(14:1(9Z)/0:0) [Mitochondrial Outer Membrane] => LPA(14:1(9Z)/0:0) [Endoplasmic Reticulum Membrane]
4. LPA(14:1(9Z)/0:0) + Palmitoleyl-CoA => Coenzyme A + PA(14:1(9Z)/16:1(9Z)); catalyst: 1-acylglycerol-3-phosphate O-acyltransferase 1
5. PA(14:1(9Z)/16:1(9Z)) + Water => Phosphate + DG(14:1(9Z)/16:1(9Z)/0:0); catalyst: Lipin 2
6. gamma-Linolenoyl-CoA + DG(14:1(9Z)/16:1(9Z)/0:0) => Coenzyme A + TG(14:1(9Z)/16:1(9Z)/18:3(6Z,9Z,12Z)); catalyst: Diacylglycerol O-acyltransferase (Dgat1)

Linked pathways
Glycolysis via Dihydroxyacetone phosphate

Proteins
Glycerol-3-phosphate dehydrogenase [NAD(+)] (Gpd1l, D3ZAP9); Glycerol-3-phosphate acyltransferase 2, mitochondrial (Gpat2, D3ZI76); 1-acylglycerol-3-phosphate O-acyltransferase 1; Lipin 2; Diacylglycerol O-acyltransferase 1 (Dgat1, Q9ERM3)

Metabolites
Coenzyme A; DG(14:1(9Z)/16:1(9Z)/0:0); Dihydroxyacetone phosphate; Glycerol 3-phosphate; Hydrogen Ion; LPA(14:1(9Z)/0:0); Myristoleoyl-CoA; NAD; NADH; PA(14:1(9Z)/16:1(9Z)); Palmitoleyl-CoA; Phosphate; TG(14:1(9Z)/16:1(9Z)/18:3(6Z,9Z,12Z)); Water; gamma-Linolenoyl-CoA

Pathway: De Novo Triacylglycerol Biosynthesis TG(14:1(9Z)/16:1(9Z)/18:3(6Z,9Z,12Z)) (SMP0088436, PW089455)